One subsystem of AGORA 1.03 Paenibacillus alvei DSM 29, a genome-scale metabolic model of Paenibacillus alvei DSM 29: 18 reactions and 13 genes.

1. Hydroxybenzoate octaprenyltransferase, EC 2.5.1.39
   4-hydroxybenzoate + all-trans-Octaprenyl diphosphate => 3-Octaprenyl-4-hydroxybenzoate + Diphosphate  (cytosol)
   Genes: 1206781.3.peg.1695 or 1206781.3.peg.2832

2. Octaprenyl-hydroxybenzoate decarboxylase, EC 4.1.1.98
   3-Octaprenyl-4-hydroxybenzoate + proton => 2-Octaprenylphenol + carbon dioxide  (cytosol)
   Genes: 1206781.3.peg.2833 and (1206781.3.peg.5699 or 1206781.3.peg.5700)

3. R04987
   2-Octaprenylphenol + proton + Nicotinamide adenine dinucleotide phosphate - reduced + O2 => 2-Octaprenyl-6-hydroxyphenol + Water + Nicotinamide adenine dinucleotide phosphate  (cytosol)
   Genes: g.25496.CDS.5658

4. 2-octaprenyl-6-hydroxyphenol methylase, EC 2.1.1.222
   2-Octaprenyl-6-hydroxyphenol + S-Adenosyl-L-methionine => 2-Octaprenyl-6-methoxyphenol + S-Adenosyl-L-homocysteine + proton  (cytosol)
   Genes: unknown gene

5. 2-octaprenyl-6-methoxyphenol hydroxylase (anaerobic)
   2-Octaprenyl-6-methoxyphenol + 2 ATP + 3 Water + Nicotinamide adenine dinucleotide => 2-Octaprenyl-6-methoxy-1,4-benzoquinol + 2 ADP + 3 proton + Nicotinamide adenine dinucleotide - reduced + 2 hydrogenphosphate  (cytosol)

6. 2-Octaprenyl-6-methoxy-benzoquinol methylase, EC 2.1.1.201
   2-Octaprenyl-6-methoxy-1,4-benzoquinol + S-Adenosyl-L-methionine => 2-Octaprenyl-3-methyl-6-methoxy- 1,4-benzoquinol + S-Adenosyl-L-homocysteine + proton  (cytosol)
   Genes: 1206781.3.peg.2831 or 1206781.3.peg.4537

7. 2-Octaprenyl-3-methyl-6-methoxy-1,4-benzoquinol hydroxylase (anaerobic)
   2-Octaprenyl-3-methyl-6-methoxy- 1,4-benzoquinol + 2 ATP + 3 Water + Nicotinamide adenine dinucleotide => 2-Octaprenyl-3-methyl-5-hydroxy-6-methoxy-1,4-benzoquinol + 2 ADP + 3 proton + Nicotinamide adenine dinucleotide - reduced + 2 hydrogenphosphate  (cytosol)

8. 3-Dimethylubiquinonol 3-methyltransferase, EC 2.1.1.64
   2-Octaprenyl-3-methyl-5-hydroxy-6-methoxy-1,4-benzoquinol + S-Adenosyl-L-methionine => S-Adenosyl-L-homocysteine + proton + Ubiquinol-8  (cytosol)

9. S-adenosylmethione,2-demthylmenaquinone methyltransferase (menaquinone 7)
   S-Adenosyl-L-homocysteine + Menaquinol 7 + Nicotinamide adenine dinucleotide phosphate => 2-Demethylmenaquinone 7 + S-Adenosyl-L-methionine + Nicotinamide adenine dinucleotide phosphate - reduced  (cytosol)
   Genes: unknown gene

10. 1,4-dihydroxy-2-naphthoate polyprenyltransferase
   2-Demethylmenaquinone 7 + carbon dioxide + Nicotinamide adenine dinucleotide - reduced + Diphosphate => 1,4-Dihydroxy-2-naphthoate + all-trans-Heptaprenyl diphosphate + Nicotinamide adenine dinucleotide  (cytosol)
   Genes: unknown gene

11. 1,4-dihydroxy-2-naphthoate octaprenyltransferase, EC 2.5.1.74
   1,4-Dihydroxy-2-naphthoate + proton + all-trans-Octaprenyl diphosphate => 2-Demethylmenaquinol 8 + carbon dioxide + Diphosphate  (cytosol)
   Genes: unknown gene

12. S-adenosylmethione:2-demthylmenaquinole methyltransferase (menaquinone 8), EC 2.1.1.163
   2-Demethylmenaquinol 8 + S-Adenosyl-L-methionine => S-Adenosyl-L-homocysteine + proton + Menaquinol 8  (cytosol)
   Genes: 1206781.3.peg.2831 or 1206781.3.peg.4537

13. S-adenosylmethione:2-demthylmenaquinone methyltransferase (menaquinone 8)
   2-Demethylmenaquinone 8 + S-Adenosyl-L-methionine <=> S-Adenosyl-L-homocysteine + proton + Menaquinone 8  (cytosol)
   Genes: g.25496.CDS.2030 or g.25496.CDS.4091

14. 2-heptaprenyl-1,4-naphthoquinone methyltransferase (EC 2.1.1.163)
   S-Adenosyl-L-methionine + Demethylphylloquinone <=> S-Adenosyl-L-homocysteine + proton + phylloquinone  (cytosol)
   Genes: (g.25496.CDS.4091 or g.25496.CDS.2030) or g.25496.CDS.4091

15. 2-Octaprenylphenol hydroxylase
   2-Octaprenylphenol + 0.5 O2 => 2-Octaprenyl-6-hydroxyphenol  (cytosol)
   Genes: 1206781.3.peg.5068

16. 2-Octaprenylphenol hydroxylase (anaerobic)
   2-Octaprenylphenol + 2 ATP + 3 Water + Nicotinamide adenine dinucleotide => 2-Octaprenyl-6-hydroxyphenol + 2 ADP + 3 proton + Nicotinamide adenine dinucleotide - reduced + 2 hydrogenphosphate  (cytosol)

17. isochorismate synthase, EC 5.4.4.2
   chorismate <=> Isochorismate  (cytosol)
   Genes: g.25496.CDS.2772

18. naphthoate synthase, EC 4.1.3.36
   O-Succinylbenzoyl-CoA => Coenzyme A + 1,4-Dihydroxy-2-naphthoate  (cytosol)
   Genes: g.25496.CDS.4129

Genes: 1206781.3.peg.2831, 1206781.3.peg.4537, g.25496.CDS.2030, g.25496.CDS.4091, 1206781.3.peg.1695, 1206781.3.peg.2832, g.25496.CDS.2772, g.25496.CDS.5658, g.25496.CDS.4129, 1206781.3.peg.2833, 1206781.3.peg.5699, 1206781.3.peg.5700, 1206781.3.peg.5068

Subsystem: Ubiquinone and other terpenoid-quinone biosynthesis